peptidoglycan recycling I in an organism or community that the file does not name
Subsystem of bsubtilis (hollowjellyfish0405/GEM-Analysis-gapseq-AlphaGEM-Zebrafish), a genome-scale metabolic model of an organism or community that the file does not name. It holds 24 reactions and 9 genes.

reaction | equation | compartment | EC | gene rule | PMID
rxn00016_c0: chitobiose N-acetylglucosaminohydrolase | H2O + Chitobiose → 2 N-Acetyl-D-glucosamine | cytosol | 3.2.1.52, 3.2.1.29, 3.2.1.30 | sp_P40406_P40406 | -
rxn01485_c0: D-Glucosamine 1-phosphate 1,6-phosphomutase | D-Glucosamine1-phosphate ⇌ D-Glucosamine phosphate | cytosol | 5.4.2.10 | sp_O34824_O34824 | -
rxn02495_c0: beta-D-Galactosyl-1,4-beta-D-glucosylceramide N-acetylhexosaminohydrolase | H2O + GA2 → LacCer + N-Acetyl-D-chondrosamine | cytosol | 3.2.1.52, 3.2.1.29, 3.2.1.30 | sp_P40406_P40406 | -
rxn02875_c0: N-Acetylmuramoyl-Ala amidohydrolase | H2O + N-Acetylmuramoyl-Ala ⇌ L-Alanine + N-Acetyl-D-muramoate | cytosol | 3.5.1.28, 3.4.19.10 | sp_P50864_P50864 | -
rxn02922_c0: Trihexosylceramide N-acetylhexosaminohydrolase | H2O + Globoside → N-Acetyl-D-chondrosamine + Trihexosylceramide | cytosol | 3.2.1.52, 3.2.1.29, 3.2.1.30 | sp_P40406_P40406 | -
rxn03504_c0: N-Acetyl-D-galactosamine 6-phosphate amidohydrolase | H2O + N-Acetyl-D-galactosamine 6-phosphate ⇌ Acetate + D-Galactosamine 6-phosphate | cytosol | 3.5.1.25, 3.5.1.80 | sp_O34450_O34450 | -
rxn03638_c0: Acetyl-CoA:D-glucosamine-1-phosphate N-acetyltransferase | Acetyl-CoA + D-Glucosamine1-phosphate → H+ + CoA + N-Acetyl-D-glucosamine1-phosphate | cytosol | 2.3.1.157 | sp_P14192_P14192 | -
rxn00293_c0: UTP:N-acetyl-alpha-D-glucosamine-1-phosphate uridylyltransferase | UTP + N-Acetyl-D-glucosamine1-phosphate ⇌ PPi + UDP-N-acetylglucosamine | cytosol | 2.7.7.23 | sp_P14192_P14192 | -
rxn00461_c0: Phosphoenolpyruvate:UDP-N-acetyl-D-glucosamine 1-carboxyvinyl-transferase | Phosphoenolpyruvate + UDP-N-acetylglucosamine → Phosphate + UDP-N-acetylglucosamine enolpyruvate | cytosol | 2.5.1.7 | sp_P19670_P19670 or sp_P70965_P70965 | -
rxn02284_c0: UDP-N-acetylmuramate:NADP+ oxidoreductase | H+ + NADH + UDP-N-acetylglucosamine enolpyruvate → NAD + UDP-MurNAc | cytosol | 1.3.1.98, 1.1.1.158 | sp_P18579_P18579 | -
rxn02285_c0: UDP-N-acetylmuramate:NADP+ oxidoreductase | H+ + NADPH + UDP-N-acetylglucosamine enolpyruvate → NADP + UDP-MurNAc | cytosol | 1.3.1.98, 1.1.1.158 | sp_P18579_P18579 | -
rxn06737_c0: N-Acetyl-D-galactosaminyl-(N-acetylneuraminyl)-D-galactosyl-D- glucosylceramide N-acetylhexosaminohydrolase | H2O + GM2 → N-Acetyl-D-chondrosamine + GM3 | cytosol | 3.2.1.52, 3.2.1.29, 3.2.1.30 | sp_P40406_P40406 | -
rxn08044_c0: N-acetylmuramate 6-phosphate hydro-lyase (N-acetyl-D-glucosamine 6-phosphate forming) | H2O + MurNAc 6-phosphate → H+ + D-Lactate + N-Acetyl-D-glucosamine 6-phosphate | cytosol | 4.2.1.126 | sp_Q45582_Q45582 | -
rxn01484_c0: N-Acetyl-D-glucosamine-6-phosphate amidohydrolase | H2O + N-Acetyl-D-glucosamine 6-phosphate → Acetate + D-Glucosamine phosphate | cytosol | 3.5.1.25, 3.5.1.80 | sp_O34450_O34450 | -
rxn08926_c0: murein L,D-carboxypeptidase (murein5px4p) (periplasm) | H2O + two disacharide linked murein units, pentapeptide crosslinked tetrapeptide (A2pm->D-ala) (middle of chain) ⇌ Ala-Ala + two disacharide linked murein units, tripeptide crosslinked tetrapeptide (A2pm->D-ala) (middle of chain) | cytosol | 3.4.17.13 | - | -
rxn08928_c0: murein L,D-carboxypeptidase (murein5p5p) (periplasm) | H2O + two linked disacharide pentapeptide murein units (uncrosslinked, middle of chain) ⇌ Ala-Ala + two linked disacharide pentapeptide and tripeptide murein units (uncrosslinked, middle of chain) | cytosol | 3.4.17.13 | - | -
rxn08927_c0: murein L,D-carboxypeptidase (murein4p4p) (periplasm) | H2O + two linked disacharide tetrapeptide murein units (uncrosslinked, middle of chain) ⇌ D-Alanine + two linked disacharide tetrapeptide and tripeptide murein units (uncrosslinked, middle of chain) | cytosol | 3.4.17.13 | - | -
rxn08929_c0: murein L,D-carboxypeptidase (murein4p3p) (periplasm) | H2O + two linked disacharide tetrapeptide and tripeptide murein units (uncrosslinked, middle of chain) ⇌ D-Alanine + two linked disacharide tripeptide murein units (uncrosslinked, middle of chain) | cytosol | 3.4.17.13 | - | -
rxn08930_c0: murein L,D-carboxypeptidase (murein5px3p) (periplasm) | H2O + two disacharide linked murein units, pentapeptide corsslinked tripeptide (A2pm->A2pm) (middle of chain) → Ala-Ala + two disacharide linked murein units, tripeptide crosslinked tripeptide (A2pm->A2pm) (middle of chain) | cytosol | 3.4.17.13 | - | -
rxn15005_c0: chitobiose N-acetylglucosaminohydrolase | H2O + Chitobiose → 2 N-Acetyl-beta-D-glucosamine | cytosol | 3.2.1.52, 3.2.1.29, 3.2.1.30 | sp_P40406_P40406 | -
rxn15406_c0: beta-D-Galactosyl-1,4-beta-D-glucosylceramide N-acetylhexosaminohydrolase | H2O + GA2 → LacCer + N-Acetyl-beta-D-galactosamine | cytosol | 3.2.1.52, 3.2.1.29, 3.2.1.30 | sp_P40406_P40406 | -
rxn15451_c0: Trihexosylceramide N-acetylhexosaminohydrolase | H2O + Globoside → Trihexosylceramide + N-Acetyl-beta-D-galactosamine | cytosol | 3.2.1.52, 3.2.1.29, 3.2.1.30 | sp_P40406_P40406 | -
rxn15478_c0: N-Acetyl-D-galactosaminyl-(N-acetylneuraminyl)-D-galactosyl-D- glucosylceramide N-acetylhexosaminohydrolase | H2O + GM2 → GM3 + N-Acetyl-beta-D-galactosamine | cytosol | 3.2.1.52, 3.2.1.29, 3.2.1.30 | sp_P40406_P40406 | -
rxn15745_c0: N-acetylmuramate 6-phosphate hydro-lyase (N-acetyl-D-glucosamine 6-phosphate forming) | H2O + 2-acetamido-3-O-[(1R)-1-carboxylatoethyl]-2-deoxy-6-O-phosphonato-beta-D-glucopyranose → D-Lactate + N-Acetyl-D-glucosamine 6-phosphate | cytosol | 4.2.1.126 | sp_Q45582_Q45582 | -